Peptidoglycan biosynthesis in Streptococcus dysgalactiae subsp. equisimilis AC-2713
Subsystem of KBase model GCF_000317855.1, a genome-scale metabolic model of Streptococcus dysgalactiae subsp. equisimilis AC-2713. It holds 7 reactions and 4 genes.
The model file names no subsystems; reactions are grouped by the subsystem or pathway that their identifiers have in BiGG, VMH, KEGG or MetaCyc, so a group may be only a fragment of its pathway.

1. Undecaprenyl-diphosphate phosphohydrolase, EC 3.6.1.27
   H2O + Bactoprenyl diphosphate -> Phosphate + 2 H+ + Undecaprenylphosphate  (cytosol)
   Genes: SDSE_RS12310
   KEGG R05627

2. UDPMurAc(oyl-L-Ala-D-gamma-Glu-L-Lys-D-Ala-D-Ala):undecaprenyl-phosphate phospho-N-acetylmuramoyl-pentapeptide-transferase, EC 2.7.8.13
   Undecaprenylphosphate + UDPMurAc(oyl-L-Ala-D-gamma-Glu-L-Lys-D-Ala-D-Ala) <-> UMP + MurAc(oyl-L-Ala-D-gamma-Glu-L-Lys-D-Ala-D-Ala)-diphospho- undecaprenol  (cytosol)
   Genes: SDSE_RS19100
   KEGG R05629

3. UDP-N-acetylmuramoyl-L-alanyl-gamma-D-glutamyl-meso-2,6-diaminopimeloyl-D-alanyl-D-alanine:undecaprenyl-phosphate phospho-N-acetylmuramoyl-pentapeptide-transferase, EC 2.7.8.13
   Undecaprenylphosphate + UDP-N-acetylmuramoyl-L-alanyl-D-glutamyl-6-carboxy-L-lysyl-D-alanyl- D-alanine <-> UMP + Undecaprenyl-diphospho-N-acetylmuramoyl-L-alanyl-D-glutamyl-meso-2-6-diaminopimeloyl-D-alanyl-D-alanine  (cytosol)
   Genes: SDSE_RS19100
   KEGG R05630

4. UDP-N-acetyl-D-glucosamine:undecaprenyl-diphospho-N-acetylmuramoyl-L-alanyl-gamma-D-glutamyl-meso-2,6-diaminopimeloyl-D-alanyl-D-alanine 4-beta-N-acetylglucosaminlytransferase, EC 2.4.1.227
   UDP-N-acetylglucosamine + Undecaprenyl-diphospho-N-acetylmuramoyl-L-alanyl-D-glutamyl-meso-2-6-diaminopimeloyl-D-alanyl-D-alanine <-> UDP + Undecaprenyl-diphospho-N-acetylmuramoyl--N-acetylglucosamine-L-ala-D-glu-meso-2-6-diaminopimeloyl-D-ala-D-ala  (cytosol)
   Genes: SDSE_RS18165
   KEGG R05032

5. Undecaprenyl-diphospho-N-acetylmuramoyl-(N-acetylglucosamine)-, EC 6.3.1.2
   ATP + NH3 + Undecaprenyl-diphospho-N-acetylmuramoyl--N-acetylglucosamine-L-ala-D-glu-meso-2-6-diaminopimeloyl-D-ala-D-ala -> ADP + Phosphate + H+ + Undecaprenyl-diphospho-N-acetylmuramoyl-(N-acetylglucosamine)-L-alanyl-D-glutaminyl-meso-2,6-diaminopimeloyl-D-alanyl-D-alanine  (cytosol)
   Genes: SDSE_RS20030

6. UDP-N-acetyl-D-glucosamine:N-acetyl-alpha-D-muramyl(oyl-L-Ala-gamma-D-Glu-L-Lys-D-Ala-D-Ala)-diphosphoundecaprenol 4-beta-N-acetylglucosaminlytransferase, EC 2.4.1.227
   UDP-N-acetylglucosamine + MurAc(oyl-L-Ala-D-gamma-Glu-L-Lys-D-Ala-D-Ala)-diphospho- undecaprenol <-> UDP + Undecaprenyl-diphospho-N-acetylmuramoyl-(N-acetylglucosamine)-L-alanyl-gamma-D-glutamyl-L-lysyl-D-alanyl-D-alanine  (cytosol)
   Genes: SDSE_RS18165
   KEGG R05662

7. Undecaprenyl-diphospho-N-acetylmuramoyl-(N-acetylglucosamine)-L-alanyl-gamma-D-glutamyl-L-lysyl-D-alanyl-D-alanine:ammonia ligase (ADP-forming), EC 6.3.5.-
   ATP + NH3 + Undecaprenyl-diphospho-N-acetylmuramoyl-(N-acetylglucosamine)-L-alanyl-gamma-D-glutamyl-L-lysyl-D-alanyl-D-alanine -> ADP + Phosphate + H+ + Undecaprenyl-diphospho-N-acetylmuramoyl-(N-acetylglucosamine)-L-alanyl-D-isoglutaminyl-L-lysyl-D-alanyl-D-alanine  (cytosol)
   Genes: SDSE_RS20030
   KEGG R05030

Genes: SDSE_RS18165, SDSE_RS19100, SDSE_RS20030, SDSE_RS12310